urea cycle in Parabacteroides merdae ATCC 43184
Subsystem of Generated by homology with MetaCyc database (JunGeng/Microbiota-D3), a genome-scale metabolic model of Parabacteroides merdae ATCC 43184. It holds 3 reactions and 3 genes.

reaction | equation | compartment | EC | gene rule | PMID
arginosuccinate synthetase;argininosuccinate synthase | ATP + L-aspartate + L-citrulline -> AMP + L-arginino-succinate + diphosphate + H+ | system | 6.3.4.5 | DY317_RS05790 [WP_005637008.1] | -
argininosuccinate lyase;argininosuccinase | L-arginino-succinate <-> L-arginine + fumarate | system | 4.3.2.1 | argH [WP_005637352.1] | -
arginase | L-arginine + H2O <-> L-ornithine + urea | system | 3.5.3.1 | rocF [WP_005633117.1] | -

Genes: DY317_RS05790, argH, rocF